AGORA2 Enterococcus faecalis SF24413: Nucleotide salvage pathway
Organism: Enterococcus faecalis SF24413
4 reactions and 4 genes.

1. Adenine Phosphoribosyltransferase (ADPT), EC 2.4.2.7, 2.4.2.8
   Adenine + 5-Phospho-alpha-D-ribose 1-diphosphate -> AMP + Diphosphate  (cytosol)
   Genes: UCC_RS10400

2. Guanine Phosphoribosyltransferase (GUAPRT), EC 2.4.2.22, 2.4.2.7, 2.4.2.8
   Guanine + 5-Phospho-alpha-D-ribose 1-diphosphate -> GMP + Diphosphate  (cytosol)
   Genes: UCC_RS19230

3. Hypoxanthine Phosphoribosyltransferase (Hypoxanthine) (HXPRT), EC 2.4.2.8
   Hypoxanthine + 5-Phospho-alpha-D-ribose 1-diphosphate -> IMP + Diphosphate  (cytosol)
   Genes: UCC_RS19230

4. uracil phosphoribosyltransferase (UPPRT), EC 2.4.2.9
   5-Phospho-alpha-D-ribose 1-diphosphate + uracil -> Diphosphate + UMP  (cytosol)
   Genes: (UCC_RS13755 or UCC_RS10560) and UCC_RS10560

Genes: UCC_RS10400, UCC_RS19230, UCC_RS13755, UCC_RS10560